One subsystem of Path2Models BMID000000142122, a genome-scale metabolic model of Desulfurococcus fermentans DSM 16532: 13 reactions and 10 genes.
The model assigns no subsystems; reactions are grouped by the KEGG pathway of their KEGG reaction, so a group may be only a fragment of its pathway. Arrows are two-way because the pipeline did not curate directions.

- D-fructofuranose 1,6-bisphosphate(4-) <=> D-glyceraldehyde 3-phosphate + glycerone phosphate in the intracellular. D-fructose-1,6-bisphosphate D-glyceraldehyde-3-phosphate-lyase (glycerone-phosphate-forming) (EC 4.1.2.13), encoded by fba or fbp.
- glycerone phosphate <=> D-glyceraldehyde 3-phosphate in the intracellular. D-glyceraldehyde-3-phosphate aldose-ketose-isomerase (EC 5.3.1.1), encoded by tpiA.
- H(+) + NADH(2-) + 3-phosphonato-D-glyceroyl phosphate(4-) <=> D-glyceraldehyde 3-phosphate + NAD(+) + phosphate in the intracellular. D-glyceraldehyde-3-phosphate:NAD+ oxidoreductase (phosphorylating) (EC 1.2.1.12, 1.2.1.13, 1.2.1.59), encoded by DESFE_RS01335.
- H(+) + 3-phosphonato-D-glyceroyl phosphate(4-) + NADPH <=> NADP(+) + D-glyceraldehyde 3-phosphate + phosphate in the intracellular. D-glyceraldehyde-3-phosphate:NADP+ oxidoreductase (phosphorylating) (EC 1.2.1.13, 1.2.1.59), encoded by DESFE_RS01335.
- D-erythrose 4-phosphate(2-) + glycerone phosphate <=> sedoheptulose 1,7-bisphosphate(4-) in the intracellular. Sedoheptulose 1,7-bisphosphate D-glyceraldehyde-3-phosphate-lyase (EC 4.1.2.-, 4.1.2.13), encoded by fba or fbp.
- H2O + D-fructofuranose 1,6-bisphosphate(4-) <=> beta-D-fructofuranose 6-phosphate(2-) + phosphate in the intracellular. D-Fructose-1,6-bisphosphate 1-phosphohydrolase (EC 3.1.3.11), encoded by fbp.
- 3-phosphonato-D-glyceroyl phosphate(4-) + ADP <=> 3-phospho-D-glycerate + ATP in the intracellular. ATP:3-phospho-D-glycerate 1-phosphotransferase (EC 2.7.2.3), encoded by DESFE_RS01330.
- 2 H(+) + 2 3-phospho-D-glycerate <=> D-ribulose 1,5-bisphosphate(4-) + CO(2) + H2O in the intracellular. 3-phospho-D-glycerate carboxy-lyase (dimerizing; D-ribulose-1,5-bisphosphate-forming) (EC 4.1.1.39), encoded by rbcL.
- CO(2) + ADP + phosphoenolpyruvate <=> ATP + oxaloacetate in the intracellular. ATP:oxaloacetate carboxy-lyase (transphosphorylating;phosphoenolpyruvate-forming) (EC 4.1.1.49), encoded by DESFE_RS00020.
- oxaloacetate + L-glutamate <=> 2-oxoglutarate + L-aspartate(1-) in the intracellular. L-Aspartate:2-oxoglutarate aminotransferase (EC 2.6.1.1), encoded by DESFE_RS02945.
- pyruvate + L-glutamate <=> 2-oxoglutarate + L-alanine zwitterion in the intracellular. L-Alanine:2-oxoglutarate aminotransferase (EC 2.6.1.2), encoded by DESFE_RS02945.
- H(+) + oxaloacetate + phosphate <=> CO(2) + H2O + phosphoenolpyruvate in the intracellular. phosphate:oxaloacetate carboxy-lyase (adding phosphate;phosphoenolpyruvate-forming) (EC 4.1.1.31), encoded by DESFE_RS00020.
- D-ribulose 5-phosphate(2-) <=> D-ribose 5-phosphate in the intracellular. D-ribose-5-phosphate aldose-ketose-isomerase (EC 5.3.1.20, 5.3.1.6), encoded by DESFE_RS00115 or rpiA.

Subsystem: Carbon fixation in photosynthetic organisms